# Base excision repair - Achromobacter sp. ES-001
KEGG pathway acha03410
Organism: Achromobacter sp. ES-001 (Prokaryotes > Bacteria > Betaproteobacteria > Achromobacter)
The steps and any description are KEGG's general ones. This genome's genes are matched to them by orthology.
Class: Genetic Information Processing > Replication and repair

Base excision repair (BER) is the predominant DNA damage repair pathway for the processing of small base lesions, derived from oxidation and alkylation damages. BER is normally defined as DNA repair initiated by lesion-specific DNA glycosylases and completed by either of the two sub-pathways: short-patch BER where only one nucleotide is replaced and long-patch BER where 2-13 nucleotides are replaced. Each sub-pathway of BER relies on the formation of protein complexes that assemble at the site of the DNA lesion and facilitate repair in a coordinated fashion. This process of complex formation appears to provide an increase in specificity and efficiency to the BER pathway, thereby facilitating the maintenance of genome integrity by preventing the accumulation of highly toxic repair intermediates.

## Genes
- nth (KYT87_06385): (GenBank) endonuclease III [K10773; EC 3.2.2.-, 4.2.99.18]
- KYT87_28385: uracil-DNA glycosylase [K03648; EC 3.2.2.27]
- mutY (KYT87_02250): (GenBank) A/G-specific adenine glycosylase [K03575; EC 3.2.2.31]
- KYT87_08590: DNA-3-methyladenine glycosylase [K03652; EC 3.2.2.21]
- mutM (KYT87_25150): (GenBank) bifunctional DNA-formamidopyrimidine glycosylase/DNA-(apurinic or apyrimidinic site) lyase [K10563; EC 3.2.2.23, 4.2.99.18]
- KYT87_19165: DNA-3-methyladenine glycosylase [K01247; EC 3.2.2.21]
- KYT87_23345: helix-turn-helix domain-containing protein [K13529; EC 3.2.2.21]
- KYT87_03625: DNA-3-methyladenine glycosylase I [K01246; EC 3.2.2.20]
- KYT87_23950: DNA-3-methyladenine glycosylase I [K01246; EC 3.2.2.20]
- KYT87_06260: uracil-DNA glycosylase [K21929; EC 3.2.2.27]
- KYT87_14330: UdgX family uracil-DNA binding protein [K21929; EC 3.2.2.27]
- xth (KYT87_10615): (GenBank) exodeoxyribonuclease III [K01142; EC 3.1.11.2]
- xth (KYT87_28230): (GenBank) exodeoxyribonuclease III [K01142; EC 3.1.11.2]
- polA (KYT87_07695): (GenBank) DNA polymerase I [K02335; EC 2.7.7.7]
- recJ (KYT87_16655): (GenBank) single-stranded-DNA-specific exonuclease RecJ [K07462; EC 3.1.-.-]
- ligA (KYT87_06280): (GenBank) NAD-dependent DNA ligase LigA [K01972; EC 6.5.1.2]
